Heme synthesis in Acinetobacter baumannii AB210
Subsystem of AGORA2 Acinetobacter baumannii AB210, a genome-scale metabolic model of Acinetobacter baumannii AB210, version 2.01. It holds 9 reactions and 8 genes.

reaction | equation | compartment | EC | gene rule | PMID
FCLTc: Ferrochelatase, Cytosol | Fe2+ + Protoporphyrin -> 2 H+ + Protoheme | cytosol | - | AB210_RS13345 | -
HEMEOS: Heme O synthase | Farnesyl diphosphate + H2O + Protoheme -> Heme O + Diphosphate | cytosol | 2.5.1.- | AB210_RS15415 | -
G1SAT: glutamate-1-semialdehyde aminotransferase | L-Glutamate 1-semialdehyde <-> 5-Amino-4-oxopentanoate | cytosol | 5.4.3.8 | AB210_RS06180 | -
PPBNGS: Porphobilinogen Synthase | 2 5-Amino-4-oxopentanoate -> 2 H2O + H+ + Porphobilinogen | cytosol | 4.2.1.24 | AB210_RS10650 | -
HMBS: Hydroxymethylbilane Synthase | H2O + 4 Porphobilinogen -> Hydroxymethylbilane + 4 Ammonium | cytosol | 2.5.1.61, 4.3.1.8 | AB210_RS19125 | -
UPP3S: Uroporphyrinogen-Iii Synthase | Hydroxymethylbilane -> H2O + Uroporphyrinogen III | cytosol | 4.2.1.75 | AB210_RS19120 | -
UPPDC1: Uroporphyrinogen Decarboxylase (Uroporphyrinogen Iii) | 4 H+ + Uroporphyrinogen III -> 4 CO2 + Coproporphyrinogen III | cytosol | 4.1.1.37 | AB210_RS05705 | -
CPPPGO: Coproporphyrinogen Oxidase (O2 Required) | Coproporphyrinogen III + 2 H+ + O2 -> 2 CO2 + 2 H2O + Protoporphyrinogen IX | cytosol | 1.3.3.3 | AB210_RS12705 | -
UPPDC2b: uroporphyrinogen decarboxylase (uroporphyrinogen I) | UroporphyrinogenI + 4 H+ -> 4 CO2 + Coproporphyrinogen I | cytosol | 4.1.1.37 | AB210_RS05705 | -

Genes: AB210_RS12705, AB210_RS13345, AB210_RS06180, AB210_RS15415, AB210_RS19125, AB210_RS10650, AB210_RS19120, AB210_RS05705